Citric Acid Cycle in an organism or community that the file does not name
Subsystem of lane121s003964_megahit (franciscozorrilla/soil_auxo), a genome-scale metabolic model of an organism or community that the file does not name. It holds 9 reactions and 15 genes.
The model file names no subsystems; reactions are grouped by the subsystem or pathway that their identifiers have in BiGG, VMH, KEGG or MetaCyc, so a group may be only a fragment of its pathway.

1. Fumarase, EC 4.2.1.2
   Fumarate + H2O <=> L-Malate  (cytosol)
   Genes: k141_37_flag_0_multi_311_3333_len_968611_188

2. Malate dehydrogenase, EC 1.1.1.299, 1.1.1.37
   L-Malate + NAD+ <=> H+ + NADH + Oxaloacetate  (cytosol)
   Genes: k141_73_flag_0_multi_308_3876_len_1381611_329

3. Citrate synthase, EC 2.3.3.1, 2.3.3.16, 2.3.3.3
   Acetyl-CoA + H2O + Oxaloacetate => Citrate + CoA + H+  (cytosol)
   Genes: k141_73_flag_0_multi_308_3876_len_1381611_327

4. Aconitate hydratase, EC 4.2.1.3
   Citrate <=> Isocitrate  (cytosol)
   Genes: k141_73_flag_0_multi_308_3876_len_1381611_1362

5. Isocitrate dehydrogenase (NADP), EC 1.1.1.42
   Isocitrate + NADP+ <=> 2-Oxoglutarate + CO2 + NADPH  (cytosol)
   Genes: k141_73_flag_0_multi_308_3876_len_1381611_328

6. 2-Oxogluterate dehydrogenase, EC 1.2.1.52, 1.2.4.2, 1.8.1.4, 2.3.1.61
   2-Oxoglutarate + CoA + NAD+ => CO2 + NADH + Succinyl-CoA  (cytosol)
   Genes: k141_69_flag_0_multi_326_6397_len_235644_83 or (k141_37_flag_0_multi_311_3333_len_968611_526 and k141_73_flag_0_multi_308_3876_len_1381611_1338 and k141_73_flag_0_multi_308_3876_len_1381611_1339)

7. Succinyl-CoA synthetase (ADP-forming), EC 6.2.1.5
   ATP + CoA + Succinate <=> ADP + Phosphate + Succinyl-CoA  (cytosol)
   Genes: k141_37_flag_0_multi_311_3333_len_968611_681 and k141_37_flag_0_multi_311_3333_len_968611_682

8. 2 oxoglutarate decarboxylase, EC 4.1.1.71
   2-Oxoglutarate + H+ => CO2 + Succinic semialdehyde  (cytosol)
   Genes: k141_69_flag_0_multi_326_6397_len_235644_247

9. Succinate dehydrogenase, EC 1.3.5.1
   FADH2 + Fumarate => FAD + Succinate  (cytosol)
   Genes: k141_73_flag_0_multi_308_3876_len_1381611_389 and k141_73_flag_0_multi_308_3876_len_1381611_390 and k141_73_flag_0_multi_308_3876_len_1381611_391